One subsystem of AGORA2 Vibrio furnissii NCTC 11218, a genome-scale metabolic model of Vibrio furnissii NCTC 11218, version 2.01: 9 reactions and 13 genes.

1. (S)-3-Hydroxybutanoyl-coa[c] 3-epimerase, EC 5.1.2.3
   (S)-3-hydroxybutanoyl-CoA(4-) ⇌ (R)-3-hydroxybutanoyl-CoA(4-)  (cytosol)
   Genes: (g.3645.peg.1506 or g.3645.peg.2341) or (g.3645.peg.2341 or g.3645.peg.1506)

2. Acetyl-CoA:acetoacetyl-CoA transferase, reversible, EC 2.8.3.8
   Acetoacetyl-CoA + Acetate ⇌ Acetoacetate + Acetyl-CoA  (cytosol)
   Genes: unknown gene and g.3645.peg.3648

3. (R)-3-Hydroxybutanoate:NAD+ oxidoreductase, EC 1.1.1.30
   (R)-3-hydroxybutyrate + NAD+ ⇌ Acetoacetate + H+ + NADH  (cytosol)
   Genes: g.3645.peg.3690

4. acetoin dehydrogenase complex, EC 2.3.1.190
   (R)-Acetoin + CoA + NAD+ ⇌ Acetaldehyde + Acetyl-CoA + H+ + NADH  (cytosol)
   Genes: unknown genes and g.3645.peg.3128

5. Acetyl-CoA:butyrate-CoA transferase, reversible, EC 2.8.3.8
   Acetate + Butanoyl-CoA ⇌ Acetyl-CoA + Butyrate  (cytosol)
   Genes: g.3645.peg.3648 and unknown gene

6. Hydroxymethylglutaryl-CoA lyase, EC 4.1.3.4
   Hydroxymethylglutaryl-CoA → Acetoacetate + Acetyl-CoA  (cytosol)
   Genes: g.3645.peg.3188

7. succinate-semialdehyde dehydrogenase (NADP), reversible, EC 1.2.1.16
   H2O + NADP+ + Succinic semialdehyde ⇌ 2 H+ + NADPH + Succinate  (cytosol)
   Genes: g.3645.peg.1458 or g.3645.peg.2404 or g.3645.peg.667 or g.3645.peg.1787

8. acyl-CoA dehydrogenase (butanoyl-CoA), EC 1.3.8.1
   crotonoyl-CoA(4-) + H+ + NADH ⇌ Butanoyl-CoA + NAD+  (cytosol)
   Genes: g.3645.peg.803 or g.3645.peg.1358

9. acyl-CoA dehydrogenase (butanoyl-CoA)
   Butanoyl-CoA + FAD → crotonoyl-CoA(4-) + FADH2  (cytosol)
   Genes: g.3645.peg.3676

Genes: g.3645.peg.1506, g.3645.peg.2341, g.3645.peg.3648, g.3645.peg.803, g.3645.peg.1358, g.3645.peg.3676, g.3645.peg.3128, g.3645.peg.3690, g.3645.peg.3188, g.3645.peg.1458, g.3645.peg.2404, g.3645.peg.667, g.3645.peg.1787

Subsystem: Butanoate metabolism